One subsystem of BiGGr 562_54943, a genome-scale metabolic model of Escherichia coli (genome 562.54943): 208 reactions and 202 genes.
The model file names no subsystems; reactions are grouped by the subsystem or pathway that their identifiers have in BiGG, VMH, KEGG or MetaCyc, so a group may be only a fragment of its pathway.

1. phosphopentomutase, EC 5.4.2, 5.4.2.2, 5.4.2.7
   alpha-D-ribose 1-phosphate(2-) <-> D-ribofuranose 5-phosphate(2-)  (cytosol)
   Genes: PLFGEGPH_04314

2. ribose 5-phosphate phosphatase
   H2O + D-ribofuranose 5-phosphate(2-) -> phosphate + D-ribofuranose  (cytosol)
   Genes: PLFGEGPH_00720 or PLFGEGPH_02604 or PLFGEGPH_00571 or PLFGEGPH_02209 or PLFGEGPH_03616

3. ribokinase, EC 2.7.1.15
   ATP(4-) + D-ribofuranose -> ADP(3-) + hydron + D-ribofuranose 5-phosphate(2-)  (cytosol)
   Genes: PLFGEGPH_03670

4. Propionate kinase, EC 2.7.2.15
   ADP(3-) + propanoyl phosphate(2-) <-> ATP(4-) + propionate  (cytosol)
   Genes: PLFGEGPH_03023

5. xylulokinase, EC 2.7.1.17
   ATP(4-) + D-xylulose -> ADP(3-) + hydron + D-xylulose 5-phosphate(2-)  (cytosol)
   Genes: PLFGEGPH_00059 or PLFGEGPH_03478

6. galactokinase, EC 2.7.1.6
   ATP(4-) + alpha-D-galactose <-> ADP(3-) + alpha-D-galactose 1-phosphate(2-) + hydron  (cytosol)
   Genes: PLFGEGPH_00655

7. UDPglucose--hexose-1-phosphate uridylyltransferase, EC 2.7.7.12
   alpha-D-galactose 1-phosphate(2-) + UDP-alpha-D-glucose(2-) <-> D-glucopyranose 1-phosphate(2-) + UDP-alpha-D-galactose(2-)  (cytosol)
   Genes: PLFGEGPH_00656

8. phosphoglucomutase, EC 5.4.2.2, 5.4.2.5, 5.4.2.8
   D-glucopyranose 1-phosphate(2-) <-> D-glucopyranose 6-phosphate(2-)  (cytosol)
   Genes: PLFGEGPH_02604 or PLFGEGPH_00585 or PLFGEGPH_01223

9. alpha,alpha-trehalose-phosphate synthase (UDP-forming), EC 2.4.1.15
   D-glucopyranose 6-phosphate(2-) + UDP-alpha-D-glucose(2-) -> hydron + alpha,alpha-trehalose 6-phosphate(2-) + UDP(3-)  (cytosol)
   Genes: PLFGEGPH_01809

10. Cinnamate dioxygenase, EC 1.14.12.19
   trans-cinnamate + hydron + NADH(2-) + dioxygen -> (E)-3-[(5S,6R)-5,6-dihydroxycyclohexa-1,3-dienyl]acrylate + NAD(1-)  (cytosol)
   Genes: PLFGEGPH_02463 and PLFGEGPH_02459 and PLFGEGPH_02461 and PLFGEGPH_02460

11. 2,3-dihydroxycinnamate dehydrogenase, EC 1.3.1.87
   (E)-3-[(5S,6R)-5,6-dihydroxycyclohexa-1,3-dienyl]acrylate + NAD(1-) -> trans-caffeate + hydron + NADH(2-)  (cytosol)
   Genes: PLFGEGPH_02462

12. 2,3-dihydroxycinnamate 1,2-dioxygenase, EC 1.13.11.16
   trans-caffeate + dioxygen -> hydron + 2-hydroxy-6-oxonona-2,4,7-trienedioate  (cytosol)
   Genes: GAP

13. lacaldehyde reductase (S-propane-1,2-diol forming), EC 1.1.1.77
   hydron + (S)-lactaldehyde + NADH(2-) <-> (S)-propane-1,2-diol + NAD(1-)  (cytosol)
   Genes: PLFGEGPH_02715

14. aldehyde dehydrogenase (butanal, NAD)
   butanal + H2O + NAD(1-) -> butyrate + 2 hydron + NADH(2-)  (cytosol)

15. Acetyl-CoA:butyrate-CoA transferase, EC 2.8.3.8
   acetyl-CoA(4-) + butyrate -> acetate + butyryl-CoA(4-)  (cytosol)
   Genes: PLFGEGPH_02135 and PLFGEGPH_02134

16. alcohol dehydrogenase (glycerol), EC 1.1.1.21, 1.1.1.72
   D-glyceraldehyde + hydron + NADH(2-) <-> glycerol + NAD(1-)  (cytosol)
   Genes: PLFGEGPH_01385 or PLFGEGPH_01142

17. glycerol kinase, EC 2.7.1.30
   ATP(4-) + glycerol -> ADP(3-) + sn-glycerol 3-phosphate(2-) + hydron  (cytosol)
   Genes: PLFGEGPH_03844

18. glycerol-3-phosphatase, EC 3.1.3.2, 3.1.3.21
   sn-glycerol 3-phosphate(2-) + H2O -> glycerol + phosphate  (cytosol)
   Genes: PLFGEGPH_00720 or PLFGEGPH_00571

19. Glycerol dehydrogenase, EC 1.1.1.6
   glycerol + NAD(1-) -> dihydroxyacetone + hydron + NADH(2-)  (cytosol)
   Genes: PLFGEGPH_03863

20. Dihydroxyacetone phosphotransferase, EC 2.7.1.121
   dihydroxyacetone + phosphonatoenolpyruvate -> glycerone phosphate(2-) + pyruvate  (cytosol)
   Genes: PLFGEGPH_01097 and PLFGEGPH_01095 and PLFGEGPH_02334 and PLFGEGPH_02333 and PLFGEGPH_01096

21. Rhamnulose-1-phosphate aldolase, EC 4.1.2.19
   L-rhamnulose 1-phosphate(2-) <-> glycerone phosphate(2-) + (S)-lactaldehyde  (cytosol)
   Genes: PLFGEGPH_03820

22. Tagatose-bisphosphate aldolase, EC 4.1.2.40
   D-tagatofuranose 1,6-bisphosphate(4-) <-> glycerone phosphate(2-) + glyceraldehyde 3-phosphate(2-)  (cytosol)
   Genes: (PLFGEGPH_03037 and PLFGEGPH_03042) or (PLFGEGPH_02006 and PLFGEGPH_02007)

23. glycerol-3-phosphate dehydrogenase (NADP), EC 1.1.1.94
   sn-glycerol 3-phosphate(2-) + NADP(3-) <-> glycerone phosphate(2-) + hydron + NADPH(4-)  (cytosol)
   Genes: PLFGEGPH_03524

24. L-fuculose 1-phosphate aldolase, EC 4.1.2.17
   L-fuculose 1-phosphate(2-) <-> glycerone phosphate(2-) + (S)-lactaldehyde  (cytosol)
   Genes: PLFGEGPH_02654 or PLFGEGPH_02716

25. alkaline phosphatase, EC 3.1.3, 3.1.3.1, 3.1.3.2
   glycerone phosphate(2-) + H2O -> dihydroxyacetone + phosphate  (cytosol)
   Genes: PLFGEGPH_02604

26. lactaldehyde dehydrogenase, EC 1.2.1.22
   H2O + (S)-lactaldehyde + NAD(1-) -> 2 hydron + (S)-lactate + NADH(2-)  (cytosol)
   Genes: PLFGEGPH_01321

27. sorbitol-6-phosphate dehydrogenase, EC 1.1.1.140
   NAD(1-) + D-glucitol 6-phosphate(2-) <-> beta-D-fructofuranose 6-phosphate(2-) + hydron + NADH(2-)  (cytosol)
   Genes: PLFGEGPH_02620

28. mannose-6-phosphate isomerase, EC 5.3.1.8
   alpha-D-mannose 6-phosphate(2-) <-> beta-D-fructofuranose 6-phosphate(2-)  (cytosol)
   Genes: PLFGEGPH_01520

29. mannitol-1-phosphate 5-dehydrogenase, EC 1.1.1.17
   D-mannitol 1-phosphate(2-) + NAD(1-) <-> beta-D-fructofuranose 6-phosphate(2-) + hydron + NADH(2-)  (cytosol)
   Genes: PLFGEGPH_03515

30. D-fructose 6-phosphate phosphatase
   beta-D-fructofuranose 6-phosphate(2-) + H2O -> beta-D-fructofuranose + phosphate  (cytosol)
   Genes: PLFGEGPH_00720 or PLFGEGPH_03616 or PLFGEGPH_02604 or PLFGEGPH_02209 or PLFGEGPH_03742

31. xylose isomerase, EC 5.3.1.5
   D-glucopyranose <-> beta-D-fructofuranose  (cytosol)
   Genes: PLFGEGPH_03479

32. hexokinase (D-fructose:ATP), EC 2.7.1.1, 2.7.1.4
   ATP(4-) + beta-D-fructofuranose -> ADP(3-) + beta-D-fructofuranose 6-phosphate(2-) + hydron  (cytosol)
   Genes: PLFGEGPH_00292

33. Allulose 6-phosphate epimerase, EC 5.1.3, 5.1.3.-
   D-psicose 6-phosphate(2-) <-> beta-D-fructofuranose 6-phosphate(2-)  (cytosol)
   Genes: PLFGEGPH_04009

34. Galactitol-1-phosphate dehydrogenase, EC 1.1.1.251, 1.1.1.
   galactitol 1-phosphate(2-) + NAD(1-) <-> hydron + NADH(2-) + D-tagatopyranose 1-phosphate(2-)  (cytosol)
   Genes: PLFGEGPH_02002

35. Mannonate oxidoreductase, EC 1.1.1.57
   D-mannonate + NAD(1-) <-> D-fructofuranuronate + hydron + NADH(2-)  (cytosol)
   Genes: PLFGEGPH_01449

36. glucuronate isomerase (D-glucuronate), EC 5.3.1.12
   D-glucopyranuronate <-> D-fructofuranuronate  (cytosol)
   Genes: PLFGEGPH_03002

37. tagaturonate reductase, EC 1.1.1.58
   D-altronate + NAD(1-) <-> hydron + NADH(2-) + D-tagaturonate  (cytosol)
   Genes: PLFGEGPH_01427

38. 2-dehydro-L-gulonate reductase (NADH)
   2-dehydro-L-idonate + hydron + NADH(2-) -> L-idonate + NAD(1-)  (cytosol)
   Genes: PLFGEGPH_03465

39. L-idonate 5-dehydrogenase, EC 1.1.1.264, 1.1.1.366
   5-dehydro-D-gluconate + hydron + NADH(2-) <-> L-idonate + NAD(1-)  (cytosol)
   Genes: PLFGEGPH_04189

40. 2,3-dihydroxyphenylpropionate dehydrogenase, EC 1.3.1.87
   3-(cis-5,6-dihydroxycyclohexa-1,3-dienyl)propanoate + NAD(1-) -> 3-(2,3-dihydroxyphenyl)propanoate + hydron + NADH(2-)  (cytosol)
   Genes: PLFGEGPH_02462

41. 2,3-dihydroxypheylpropionate 1,2-dioxygenase, EC 1.13.11.16
   3-(2,3-dihydroxyphenyl)propanoate + dioxygen -> hydron + 2-hydroxy-6-oxonona-2,4-dienedioate  (cytosol)
   Genes: GAP

42. 2,5-diketo-D-gluconate reductase (NADPH), EC 1.1.1, 1.1.1.215
   2,5-didehydro-D-gluconate + hydron + NADPH(4-) -> 5-dehydro-D-gluconate + NADP(3-)  (cytosol)
   Genes: PLFGEGPH_03465

43. L-indonate 5-dehydrogenase (NADP), EC 1.1.1.264
   5-dehydro-D-gluconate + hydron + NADPH(4-) -> L-idonate + NADP(3-)  (cytosol)
   Genes: PLFGEGPH_04189

44. aldehyde dehydrogenase (acetaldehyde, NADP), EC 1.2.1.-, 1.2.1.4, 1.2.1.5
   acetaldehyde + H2O + NADP(3-) -> acetate + 2 hydron + NADPH(4-)  (cytosol)
   Genes: PLFGEGPH_03503 or PLFGEGPH_02923 or PLFGEGPH_02917 or PLFGEGPH_00389 or PLFGEGPH_04191

45. 2-dehydro-L-gulonate reductase (NADPH)
   2-dehydro-L-idonate + hydron + NADPH(4-) -> L-idonate + NADP(3-)  (cytosol)
   Genes: PLFGEGPH_03465

46. gamma-glutamyl-gamma aminobutyric acid dehydrogenase, EC 1.2.1.-
   gamma-glutamyl-gamma-aminobutyraldehyde + H2O + NADP(3-) <-> 4-(L-gamma-glutamylamino)butanoate + 2 hydron + NADPH(4-)  (cytosol)
   Genes: PLFGEGPH_01206

47. gamma-glutamyl-gamma-aminobutyric acid hydrolase, EC 3.5.1.94
   4-(L-gamma-glutamylamino)butanoate + H2O -> gamma-aminobutyric acid + L-glutamate(1-)  (cytosol)
   Genes: PLFGEGPH_01204

48. gamma glutamyl putrescine synthase, EC 6.3.1.11
   ATP(4-) + L-glutamate(1-) + 1,4-butanediammonium -> ADP(3-) + gamma-L-glutamylputrescinium(1+) + hydron + phosphate  (cytosol)
   Genes: PLFGEGPH_01203

49. gamma glutamyl putrescine oxidase
   gamma-L-glutamylputrescinium(1+) + H2O + dioxygen -> gamma-glutamyl-gamma-aminobutyraldehyde + hydrogen peroxide + ammonium  (cytosol)
   Genes: PLFGEGPH_01207

50. Hydroxypyruvate reductase (NADPH), EC 1.1.1, 1.1.1.79, 1.1.1.81
   hydron + 3-hydroxypyruvate + NADPH(4-) -> D-glycerate + NADP(3-)  (cytosol)
   Genes: PLFGEGPH_00932 or PLFGEGPH_03465

51. aldehyde dehydrogenase (propanal, NADP)
   H2O + NADP(3-) + propanal -> 2 hydron + NADPH(4-) + propionate  (cytosol)
   Genes: PLFGEGPH_03503 or PLFGEGPH_04191 or PLFGEGPH_02923

52. 3-keto-L-gulonate 6-phosphate decarboxylase, EC 4.1.1.85
   3-dehydro-L-gulonate 6-phosphate + hydron -> CO2 + L-xylulose 5-phosphate(2-)  (cytosol)
   Genes: PLFGEGPH_04123 or PLFGEGPH_03495

53. L-xylulose 5-phosphate 3-epimerase, EC 5.-.-.-, 5.1.3.22
   L-xylulose 5-phosphate(2-) -> L-ribulose 5-phosphate(2-)  (cytosol)
   Genes: PLFGEGPH_04124 or PLFGEGPH_03496

54. L-ribulose-phosphate 4-epimerase, EC 5.1.3.4
   L-ribulose 5-phosphate(2-) <-> D-xylulose 5-phosphate(2-)  (cytosol)
   Genes: PLFGEGPH_00057 or PLFGEGPH_04125 or PLFGEGPH_03497

55. 2,3 dioxo-L-gulonate reductase, EC 1.1.1.130
   2,3-diketogulonate + hydron + NADH(2-) -> 3-dehydro-L-gulonate + NAD(1-)  (cytosol)
   Genes: PLFGEGPH_03489

56. 3-keto-L-gulonate kinase, EC 2.7.1.53
   3-dehydro-L-gulonate + ATP(4-) -> 3-dehydro-L-gulonate 6-phosphate + ADP(3-) + hydron  (cytosol)
   Genes: PLFGEGPH_03494

57. 2,5-diketo-D-gluconate reductase
   2,5-didehydro-D-gluconate + hydron + NADPH(4-) -> 2-dehydro-L-idonate + NADP(3-)  (cytosol)
   Genes: PLFGEGPH_02924 or PLFGEGPH_00201

58. 2-Dehydro-L-gulonate reductase to gluconate (NADH)
   2-dehydro-L-idonate + hydron + NADH(2-) -> D-gluconate + NAD(1-)  (cytosol)
   Genes: PLFGEGPH_03465

59. 5-keto-D-gluconate 5-reductase
   D-gluconate + NAD(1-) <-> 5-dehydro-D-gluconate + hydron + NADH(2-)  (cytosol)
   Genes: PLFGEGPH_02759 or PLFGEGPH_04188

60. 5-dehydro-D-gluconate reductase, EC 1.1.1, 1.1.1.69
   5-dehydro-D-gluconate + hydron + NADPH(4-) -> D-gluconate + NADP(3-)  (cytosol)
   Genes: PLFGEGPH_04188

61. oxepin-CoA hydrolase/ 3-oxo-5,6-dehydrosuberyl-CoA semialdehyde dehydrogenase (NADP+)
   2-oxepin-2(3H)-ylideneacetyl-CoA(4-) + 2 H2O + NADP(3-) -> 3-oxo-5,6-dehydrosuberyl-CoA(5-) + 2 hydron + NADPH(4-)  (cytosol)
   Genes: PLFGEGPH_01293

62. 3-oxo-5,6-dehydrosuberyl-CoA thiolase, EC 2.3.1.223
   3-oxo-5,6-dehydrosuberyl-CoA(5-) + coenzyme A(4-) -> 2,3-didehydroadipoyl-CoA(5-) + acetyl-CoA(4-)  (cytosol)
   Genes: PLFGEGPH_01303 and PLFGEGPH_01300

63. 2,3-dehydroadipyl-CoA hydratase, EC 4.2.1.17
   2,3-didehydroadipoyl-CoA(5-) + H2O <-> (3S)-hydroxyadipyl-CoA(5-)  (cytosol)
   Genes: PLFGEGPH_01299

64. 3-hydroxyadipyl-CoA dehydrogenase (NAD+), EC 1.1.1.157, 1.1.1.35
   (3S)-hydroxyadipyl-CoA(5-) + NAD(1-) <-> hydron + NADH(2-) + 3-oxoadipyl-CoA(5-)  (cytosol)
   Genes: PLFGEGPH_01301

65. Hydroxypyruvate reductase (NADH), EC 1.1.1.26, 1.1.1.29, 1.1.1.81
   hydron + 3-hydroxypyruvate + NADH(2-) -> D-glycerate + NAD(1-)  (cytosol)
   Genes: PLFGEGPH_00932 or PLFGEGPH_03465

66. ureidoglycolate dehydrogenase, EC 1.1.1.154, 1.1.1.350
   NAD(1-) + (-)-ureidoglycolate -> hydron + NADH(2-) + oxalurate  (cytosol)
   Genes: PLFGEGPH_00411

67. Phenylpropanoate Dioxygenase, EC 1.14.12.19
   hydron + NADH(2-) + dioxygen + 3-phenylpropionate -> 3-(cis-5,6-dihydroxycyclohexa-1,3-dienyl)propanoate + NAD(1-)  (cytosol)
   Genes: PLFGEGPH_02463 and PLFGEGPH_02459 and PLFGEGPH_02461 and PLFGEGPH_02460

68. malate decarboxylating oxidoreductase (decarboxylating), EC 1.1.1.83
   (R)-malate(2-) + NAD(1-) -> CO2 + NADH(2-) + pyruvate  (cytosol)
   Genes: PLFGEGPH_01710

69. 2,5-diketo-D-gluconate reductase (NADH)
   2,5-didehydro-D-gluconate + hydron + NADH(2-) -> 5-dehydro-D-gluconate + NAD(1-)  (cytosol)
   Genes: PLFGEGPH_03465

70. L-galactonate oxidoreductase, EC 1.1.1.
   L-galactonate + NAD(1-) -> hydron + NADH(2-) + D-tagaturonate  (cytosol)
   Genes: PLFGEGPH_04287

71. Methylmalonyl-CoA decarboxylase, EC 4.1.1.41, 4.1.1.9
   hydron + (S)-methylmalonyl-CoA(5-) -> CO2 + propionyl-CoA(4-)  (cytosol)
   Genes: PLFGEGPH_02835

72. Propanoyl-CoA: succinate CoA-transferase, EC 2.8.3.1
   propionyl-CoA(4-) + succinate(2-) -> propionate + succinyl-CoA(5-)  (cytosol)
   Genes: PLFGEGPH_02836

73. acetate-CoA ligase (ADP-forming), EC 6.2.1.13
   ATP(4-) + coenzyme A(4-) + propionate -> ADP(3-) + phosphate + propionyl-CoA(4-)  (cytosol)
   Genes: PLFGEGPH_03991

74. Phosphate acetyltransferase, EC 2.3.1.222, 2.3.1.8
   phosphate + propionyl-CoA(4-) -> coenzyme A(4-) + propanoyl phosphate(2-)  (cytosol)
   Genes: PLFGEGPH_02213

75. phenylacetate-CoA ligase, EC 6.2.1.30
   ATP(4-) + coenzyme A(4-) + phenylacetate -> adenosine 5'-monophosphate(2-) + phenylacetyl-CoA(4-) + diphosphate(3-)  (cytosol)
   Genes: PLFGEGPH_01304

76. phenylacetyl-CoA thioesterase
   H2O + phenylacetyl-CoA(4-) -> coenzyme A(4-) + hydron + phenylacetate  (cytosol)
   Genes: PLFGEGPH_01302

77. maltose O-acetyltransferase, EC 2.3.1.79
   acetyl-CoA(4-) + maltose <-> 1-O-acetylmaltose + coenzyme A(4-)  (cytosol)
   Genes: PLFGEGPH_00355

78. D-glucose O-acetyltransferase, EC 2.3.1.79
   acetyl-CoA(4-) + D-glucopyranose <-> 6-O-acetyl-beta-D-glucose + coenzyme A(4-)  (cytosol)
   Genes: PLFGEGPH_00355

79. 2-Oxobutanoate formate lyase, EC 2.3.1, 2.3.1.54
   2-oxobutanoate + coenzyme A(4-) -> formate + propionyl-CoA(4-)  (cytosol)
   Genes: (PLFGEGPH_00800 and PLFGEGPH_00801 and PLFGEGPH_02500) or (PLFGEGPH_00800 and PLFGEGPH_00801) or (PLFGEGPH_00800 and PLFGEGPH_03022)

80. Formyl-CoA Transferase, EC 2.8.3.16
   formyl-CoA(4-) + oxalate(2-) <-> formate + oxalyl-CoA(5-)  (cytosol)
   Genes: PLFGEGPH_02290

81. Oxalyl-CoA decarboxylase, EC 4.1.1.8
   hydron + oxalyl-CoA(5-) -> CO2 + formyl-CoA(4-)  (cytosol)
   Genes: PLFGEGPH_02289

82. acrylyl-CoA reductase, EC 1.3.1.-, 1.3.1.84
   NADP(3-) + propionyl-CoA(4-) <-> hydron + NADPH(4-) + acryloyl-CoA(4-)  (cytosol)
   Genes: PLFGEGPH_03159

83. aldehyde dehydrogenase (phenylacetaldehyde, NAD), EC 1.2.1.39, 1.2.1.5
   H2O + NAD(1-) + phenylacetaldehyde <-> 2 hydron + NADH(2-) + phenylacetate  (cytosol)
   Genes: PLFGEGPH_01291

84. 2-Dehydro-L-gulonate reductase to gluconate (NADPH)
   2-dehydro-L-idonate + hydron + NADPH(4-) -> D-gluconate + NADP(3-)  (cytosol)
   Genes: PLFGEGPH_03465

85. 1,3-propanediol dehydrogenase
   3-hydroxypropanal + hydron + NADPH(4-) <-> propane-1,3-diol + NADP(3-)  (cytosol)
   Genes: PLFGEGPH_02923

86. NADPH-dependent curcumin reductase
   curcumin + hydron + NADPH(4-) -> dihydrocurcumin + NADP(3-)  (cytosol)
   Genes: PLFGEGPH_01356

87. NADPH-dependent dihydrocurcumin reductase
   dihydrocurcumin + hydron + NADPH(4-) -> NADP(3-) + tetrahydrocurcumin  (cytosol)
   Genes: PLFGEGPH_01356

88. 3-sulfolactaldehyde reductase
   hydron + NADH(2-) + 3-sulfolactaldehyde(1-) -> 3-sulfopropanediol(1-) + NAD(1-)  (cytosol)
   Genes: PLFGEGPH_03797

89. 7-?-hydroxysteroid dehydrogenase
   Cholate c + NAD(1-) -> 3alpha,12alpha-dihydroxy-7-oxo-5beta-cholanate + hydron + NADH(2-)  (cytosol)
   Genes: PLFGEGPH_01527

90. myo-Inositol:oxygen oxidoreductase, EC 1.13.99.1
   myo-inositol + dioxygen <-> D-glucopyranuronate + H2O + hydron  (cytosol)
   Genes: PLFGEGPH_03396

91. ring 1,2-phenylacetyl-CoA epoxidase (NADPH)
   hydron + NADPH(4-) + dioxygen + phenylacetyl-CoA(4-) -> H2O + NADP(3-) + 2-(1,2-epoxy-1,2-dihydrophenyl)acetyl-CoA(4-)  (cytosol)
   Genes: PLFGEGPH_01297 and PLFGEGPH_01294 and PLFGEGPH_01298 and PLFGEGPH_01295 and PLFGEGPH_01296

92. ring 1,2-epoxyphenylacetyl-CoA isomerase (oxepin-CoA forming)
   2-(1,2-epoxy-1,2-dihydrophenyl)acetyl-CoA(4-) <-> 2-oxepin-2(3H)-ylideneacetyl-CoA(4-)  (cytosol)
   Genes: PLFGEGPH_01300

93. 3-(3-hydroxy-phenyl)propionate hydroxylase, EC 1.14.13.127
   3-(3-hydroxyphenyl)propanoate + hydron + NADH(2-) + dioxygen -> 3-(2,3-dihydroxyphenyl)propanoate + H2O + NAD(1-)  (cytosol)
   Genes: GAP

94. 3-Hydroxypropanal Dehydrogenase
   3-hydroxypropanal + H2O + NAD(1-) -> 3-hydroxypropionate + 2 hydron + NADH(2-)  (cytosol)
   Genes: PLFGEGPH_01206

95. 3-hydroxycinnamate hydroxylase, EC 1.14.13.127
   trans-3-coumarate + hydron + NADH(2-) + dioxygen -> trans-caffeate + H2O + NAD(1-)  (cytosol)
   Genes: GAP

96. Propane-1,2-diol:NADP+ 1-oxidoreductase, EC 1.1.1
   hydron + (R)-lactaldehyde + NADPH(4-) -> (R)-propane-1,2-diol + NADP(3-)  (cytosol)
   Genes: GAP

97. lacaldehyde reductase (S-propane-1,2-diol forming)
   hydron + (S)-lactaldehyde + NADPH(4-) -> (S)-propane-1,2-diol + NADP(3-)  (cytosol)
   Genes: GAP

98. 2-methylcitrate synthase, EC 2.3.3.5
   H2O + oxaloacetate(2-) + propionyl-CoA(4-) -> 2-methylcitrate(3-) + coenzyme A(4-) + hydron  (cytosol)
   Genes: GAP

99. 2-methylcitrate dehydratase, EC 4.2.1.79
   2-methylcitrate(3-) -> (Z)-but-2-ene-1,2,3-tricarboxylate + H2O  (cytosol)
   Genes: GAP

100. 2-methylisocitrate dehydratase, EC 4.2.1.99
   (Z)-but-2-ene-1,2,3-tricarboxylate + H2O <-> (2S,3R)-3-hydroxybutane-1,2,3-tricarboxylate  (cytosol)
   Genes: PLFGEGPH_00111

101. methylisocitrate lyase, EC 4.1.3.30
   (2S,3R)-3-hydroxybutane-1,2,3-tricarboxylate <-> pyruvate + succinate(2-)  (cytosol)
   Genes: GAP

102. 2-dehydro-3-deoxy-6-phosphogalactonate aldolase, EC 4.1.2.21, 4.1.2.55
   6-phosphonato-2-dehydro-3-deoxy-D-galactate(3-) <-> glyceraldehyde 3-phosphate(2-) + pyruvate  (cytosol)
   Genes: PLFGEGPH_03612

103. Glyceraldehyde-3-phosphate phosphatase
   glyceraldehyde 3-phosphate(2-) + H2O -> D-glyceraldehyde + phosphate  (cytosol)
   Genes: PLFGEGPH_01638

104. 2-dehydro-3-deoxy-D-arabinonate Aldolase
   2-dehydro-3-deoxy-D-arabinonate <-> (Z)-1,2-ethenediol + pyruvate  (cytosol)
   Genes: PLFGEGPH_04223

105. 2-keto-3-deoxy-L-rhamnonate aldolase
   2-dehydro-3-deoxy-L-rhamnonate <-> (S)-lactaldehyde + pyruvate  (cytosol)
   Genes: PLFGEGPH_02159

106. Methylmalonyl-CoA mutase
   succinyl-CoA(5-) -> (S)-methylmalonyl-CoA(5-)  (cytosol)
   Genes: PLFGEGPH_02833

107. glucuronate isomerase (D-galacturonate), EC 5.3.1.12
   aldehydo-D-galacturonate <-> D-tagaturonate  (cytosol)
   Genes: PLFGEGPH_03002

108. acetyl-CoA:acetoacetyl-CoA transferase, EC 2.8.3.8, 2.8.3.9
   acetoacetate + acetyl-CoA(4-) -> acetoacetyl-CoA(4-) + acetate  (cytosol)
   Genes: (PLFGEGPH_02135 and PLFGEGPH_02134) or PLFGEGPH_01604

109. Acetyl-CoA:hexanoate-CoA transferase, EC 2.8.3.8
   acetyl-CoA(4-) + hexanoate -> acetate + hexanoyl-CoA(4-)  (cytosol)
   Genes: PLFGEGPH_02135 and PLFGEGPH_02134

110. 2-hydroxy-6-ketonona-2,4-dienedioic acid hydrolase, EC 3.7.1.14
   H2O + 2-hydroxy-6-oxonona-2,4-dienedioate -> hydron + 2-oxopent-4-enoate + succinate(2-)  (cytosol)
   Genes: GAP

111. 2-oxopent-4-enoate hydratase, EC 4.2.1.80
   H2O + 2-oxopent-4-enoate -> (S)-4-hydroxy-2-oxopentanoate  (cytosol)
   Genes: GAP

112. 4-hydroxy-2-oxopentanoate aldolase, EC 4.1.2, 4.1.2.n4, 4.1.3.39
   (S)-4-hydroxy-2-oxopentanoate -> acetaldehyde + pyruvate  (cytosol)
   Genes: GAP

113. 2-hydroxy-6-ketononotrienedioate hydrolase, EC 3.7.1.14
   H2O + 2-hydroxy-6-oxonona-2,4,7-trienedioate -> fumarate(2-) + hydron + 2-oxopent-4-enoate  (cytosol)
   Genes: GAP

114. trehalose-6-phosphate hydrolase, EC 3.2.1.122, 3.2.1.93
   H2O + alpha,alpha-trehalose 6-phosphate(2-) -> D-glucopyranose 6-phosphate(2-) + D-glucopyranose  (cytosol)
   Genes: PLFGEGPH_04164

115. Fructoselysine phosphate deglycase
   fructoselysine 6-phosphate(1-) + H2O <-> D-glucopyranose 6-phosphate(2-) + L-lysinium(1+)  (cytosol)
   Genes: PLFGEGPH_03280

116. trehalose-phosphatase, EC 3.1.3.12
   H2O + alpha,alpha-trehalose 6-phosphate(2-) -> phosphate + alpha,alpha-trehalose  (cytosol)
   Genes: PLFGEGPH_01810

117. alpha,alpha-trehalase, EC 3.2.1.28
   H2O + alpha,alpha-trehalose -> 2 D-glucopyranose  (cytosol)
   Genes: PLFGEGPH_03430

118. UDPglucose 4-epimerase, EC 5.1.3.2
   UDP-alpha-D-glucose(2-) <-> UDP-alpha-D-galactose(2-)  (cytosol)
   Genes: PLFGEGPH_00657

119. hexokinase (D-mannose:ATP), EC 2.7.1.1, 2.7.1.7
   ATP(4-) + D-mannopyranose -> ADP(3-) + hydron + alpha-D-mannose 6-phosphate(2-)  (cytosol)

120. phosphomannomutase, EC 5.4.2.8
   alpha-D-mannose 1-phosphate(2-) <-> alpha-D-mannose 6-phosphate(2-)  (cytosol)
   Genes: PLFGEGPH_01960

121. mannose 6-phosphate phosphatase
   H2O + alpha-D-mannose 6-phosphate(2-) -> D-mannopyranose + phosphate  (cytosol)
   Genes: PLFGEGPH_00720 or PLFGEGPH_01638 or PLFGEGPH_03616 or PLFGEGPH_03742

122. L-ribulokinase (L-ribulose), EC 2.7.1.16
   ATP(4-) + L-ribulose -> ADP(3-) + hydron + L-ribulose 5-phosphate(2-)  (cytosol)
   Genes: PLFGEGPH_00059

123. 2-dehydro-3-deoxygluconokinase, EC 2.7.1.178, 2.7.1.45
   2-dehydro-3-deoxy-D-gluconate + ATP(4-) -> 2-dehydro-3-deoxy-6-phosphonato-D-gluconate(3-) + ADP(3-) + hydron  (cytosol)
   Genes: PLFGEGPH_03437

124. fructose-1-phosphate kinase, EC 2.7.1.56
   ATP(4-) + beta-D-fructofuranose 1-phosphate(2-) -> ADP(3-) + beta-D-fructofuranose 1,6-bisphosphate(4-) + hydron  (cytosol)
   Genes: PLFGEGPH_02080

125. L-fuculokinase, EC 2.7.1.51
   ATP(4-) + L-fuculose -> ADP(3-) + L-fuculose 1-phosphate(2-) + hydron  (cytosol)
   Genes: PLFGEGPH_02719

126. N-acetyl-D-mannosamine kinase, EC 2.7.1.60
   N-acetyl-D-mannosamine + ATP(4-) -> N-acetyl-D-mannopyranosamine 6-phosphate(2-) + ADP(3-) + hydron  (cytosol)
   Genes: PLFGEGPH_03129

127. N-acetylmannosamine 6-phosphate epimerase, EC 5.1.3.9
   N-acetyl-D-mannopyranosamine 6-phosphate(2-) <-> N-acetyl-D-glucosamine 6-phosphate(2-)  (cytosol)
   Genes: PLFGEGPH_03130

128. N-acetylglucosamine-6-phosphate deacetylase, EC 3.5.1.25
   N-acetyl-D-glucosamine 6-phosphate(2-) + H2O -> acetate + alpha-D-glucosamine 6-phosphate(1-)  (cytosol)
   Genes: PLFGEGPH_00573

129. glucosamine-6-phosphate deaminase, EC 3.5.99.6
   alpha-D-glucosamine 6-phosphate(1-) + H2O -> beta-D-fructofuranose 6-phosphate(2-) + ammonium  (cytosol)
   Genes: PLFGEGPH_00574

130. 2-dehydro-3-deoxygalactonokinase, EC 2.7.1.178, 2.7.1.58
   2-dehydro-3-deoxy-D-galactonate + ATP(4-) -> 6-phosphonato-2-dehydro-3-deoxy-D-galactate(3-) + ADP(3-) + hydron  (cytosol)
   Genes: PLFGEGPH_03613

131. Fructoselysine Kinase
   ATP(4-) + fructosyllysine(1+) -> ADP(3-) + fructoselysine 6-phosphate(1-) + hydron  (cytosol)
   Genes: PLFGEGPH_03282

132. ribose 1-phosphokinase
   ATP(4-) + alpha-D-ribose 1-phosphate(2-) -> ADP(3-) + hydron + alpha-D-ribose 1,5-bisphosphate(4-)  (cytosol)

133. ribose-1,5-bisphosphokinase, EC 2.7.4.23
   ATP(4-) + alpha-D-ribose 1,5-bisphosphate(4-) -> ADP(3-) + 5-O-phosphonato-alpha-D-ribofuranosyl diphosphate(5-)  (cytosol)
   Genes: PLFGEGPH_04018

134. Allose kinase, EC 2.7.1.55
   aldehydo-D-allose + ATP(4-) -> ADP(3-) + D-allose 6-phosphate(2-) + hydron  (cytosol)
   Genes: PLFGEGPH_04008

135. Allose 6-phosphate isomerase, EC 5.3.1.6
   D-allose 6-phosphate(2-) <-> D-psicose 6-phosphate(2-)  (cytosol)
   Genes: PLFGEGPH_04014

136. rhamnulokinase, EC 2.7.1.5
   ATP(4-) + L-rhamnulose -> ADP(3-) + hydron + L-rhamnulose 1-phosphate(2-)  (cytosol)
   Genes: PLFGEGPH_03822

137. L-xylulokinase, EC 2.7.1.53
   ATP(4-) + L-xylulose -> ADP(3-) + hydron + L-xylulose 5-phosphate(2-)  (cytosol)
   Genes: PLFGEGPH_00059 or PLFGEGPH_03494

138. 6-deoxy-6-sulfofructose kinase
   ATP(4-) + 6-deoxy-6-sulfo-D-fructofuranose(1-) -> ADP(3-) + hydron + 6-deoxy-6-sulfo-D-fructofuranose 1-phosphate(3-)  (cytosol)
   Genes: PLFGEGPH_03798

139. 6-deoxy-6-sulfofructose-1-phosphate aldolase
   6-deoxy-6-sulfo-D-fructofuranose 1-phosphate(3-) -> glycerone phosphate(2-) + 3-sulfolactaldehyde(1-)  (cytosol)
   Genes: PLFGEGPH_03796

140. ?-D-ribose 1-methylphosphonate 5-triphosphate synthase
   ATP(4-) + methylphosphonate(1-) -> adenine + alpha-D-ribose 1-methylphosphonate 5-triphosphate(5-)  (cytosol)
   Genes: PLFGEGPH_04020 and PLFGEGPH_04024 and PLFGEGPH_04023 and PLFGEGPH_04025

141. RPnTP hydrolase
   H2O + alpha-D-ribose 1-methylphosphonate 5-triphosphate(5-) -> hydron + diphosphate(3-) + alpha-D-ribose 1-methylphosphonate 5-phosphate(3-)  (cytosol)
   Genes: PLFGEGPH_04019

142. carbon-phosphorous lyase
   alpha-D-ribose 1-methylphosphonate 5-phosphate(3-) -> methane + 5-phosphonato-alpha-D-ribose cyclic-1,2-phosphate(3-)  (cytosol)
   Genes: PLFGEGPH_04022

143. 5-phospho-?-D-ribosyl 1,2-cyclic phosphate phosphodiesterase
   H2O + 5-phosphonato-alpha-D-ribose cyclic-1,2-phosphate(3-) -> hydron + alpha-D-ribose 1,5-bisphosphate(4-)  (cytosol)
   Genes: PLFGEGPH_04016

144. arabinose-5-phosphate isomerase, EC 5.3.1.13
   D-ribulose 5-phosphate(2-) <-> aldehydo-D-arabinose 5-phosphate(2-)  (cytosol)
   Genes: PLFGEGPH_03102 or PLFGEGPH_02623

145. L-rhamnose isomerase, EC 5.3.1.14
   L-rhamnopyranose <-> L-rhamnulose  (cytosol)
   Genes: PLFGEGPH_03821

146. L(+)-tartrate dehydratase, EC 4.2.1.32
   L-tartrate(2-) -> H2O + oxaloacetate(2-)  (cytosol)
   Genes: PLFGEGPH_02972 and PLFGEGPH_02971

147. D-mannonate hydrolyase, EC 4.2.1.8
   D-mannonate -> 2-dehydro-3-deoxy-D-gluconate + H2O  (cytosol)
   Genes: PLFGEGPH_04249

148. altronate hydrolase, EC 4.2.1.7
   D-altronate -> 2-dehydro-3-deoxy-D-gluconate + H2O  (cytosol)
   Genes: PLFGEGPH_03001

149. xylose isomerase, EC 5.3.1.5
   D-xylopyranose <-> D-xylulose  (cytosol)
   Genes: PLFGEGPH_03479

150. Phosphoglycolate phosphatase, EC 3.1.3.18
   2-phosphonatoglycolate(3-) + H2O -> glycolate + phosphate  (cytosol)
   Genes: PLFGEGPH_03293

151. Glycolate oxidase
   glycolate + ubiquinone-8 -> glyoxylate + ubiquinol-8  (cytosol)
   Genes: PLFGEGPH_02892 and PLFGEGPH_02891 and PLFGEGPH_02890

152. Glycolate oxidase
   glycolate + menaquinone-8 -> glyoxylate + menaquinol-8  (cytosol)
   Genes: PLFGEGPH_02892 and PLFGEGPH_02891 and PLFGEGPH_02890

153. Glycolate oxidase
   2-demethylmenaquinone-8 + glycolate -> 2-demethylmenaquinol-8 + glyoxylate  (cytosol)
   Genes: PLFGEGPH_02892 and PLFGEGPH_02891 and PLFGEGPH_02890

154. adenosine hydrolase, EC 3.2.2.1, 3.2.2.7, 3.2.2.8
   adenosine + H2O -> adenine + D-ribofuranose  (cytosol)
   Genes: PLFGEGPH_00027

155. L-arabinose isomerase, EC 5.3.1.4, 5.3.1.5
   aldehydo-L-arabinose <-> L-ribulose  (cytosol)
   Genes: PLFGEGPH_00058

156. L-fucose isomerase, EC 5.3.1.3
   alpha-L-fucose <-> L-fuculose  (cytosol)
   Genes: PLFGEGPH_02718

157. 2-O-alpha-mannosyl-6-phosphate-D-glycerate hydrolase, EC 3.2.1.170
   H2O + 2-O-(6-phospho-alpha-D-mannosyl)-D-glycerate -> D-glycerate + alpha-D-mannose 6-phosphate(2-)  (cytosol)
   Genes: PLFGEGPH_00629

158. N-acetylmuramate 6-phosphate hydrolase, EC 4.2.1.126
   N-acetyl-beta-muramate 6-phosphate + H2O -> N-acetyl-D-glucosamine 6-phosphate(2-) + (R)-lactate  (cytosol)
   Genes: PLFGEGPH_02346

159. Cytidine hydrolase, EC 3.2.2.3, 3.2.2.8
   cytidine + H2O -> cytosine + D-ribofuranose  (cytosol)
   Genes: PLFGEGPH_02074 or PLFGEGPH_00551 or PLFGEGPH_00027

160. Taurine dioxygenase, EC 1.14.11.17
   2-oxoglutarate(2-) + dioxygen + taurine -> ammonioacetaldehyde + CO2 + hydron + sulfite + succinate(2-)  (cytosol)
   Genes: PLFGEGPH_00266

161. phosphopentomutase 2 (deoxyribose), EC 5.4.2.7
   2-deoxy-alpha-D-ribose 1-phosphate(2-) <-> 2-deoxy-D-ribofuranose 5-phosphate(2-)  (cytosol)
   Genes: PLFGEGPH_04314

162. deoxyribose-phosphate aldolase, EC 4.1.2.4
   2-deoxy-D-ribofuranose 5-phosphate(2-) -> acetaldehyde + glyceraldehyde 3-phosphate(2-)  (cytosol)
   Genes: PLFGEGPH_04312

163. N-Acetylneuraminate lyase, EC 4.1.3.3
   N-acetyl-beta-neuraminate -> N-acetyl-D-mannosamine + pyruvate  (cytosol)
   Genes: PLFGEGPH_03132

164. glucarate dehydratase, EC 4.2.1.40
   D-glucarate(2-) -> 5-dehydro-4-deoxy-D-glucarate(2-) + H2O  (cytosol)
   Genes: PLFGEGPH_02704 or PLFGEGPH_02703

165. 5-dehydro-4-deoxyglucarate aldolase, EC 4.1.2.20
   5-dehydro-4-deoxy-D-glucarate(2-) -> 2-hydroxy-3-oxopropanoate + pyruvate  (cytosol)
   Genes: PLFGEGPH_03031

166. hydroxypyruvate isomerase, EC 5.3.1.22
   3-hydroxypyruvate <-> 2-hydroxy-3-oxopropanoate  (cytosol)
   Genes: PLFGEGPH_00403

167. Arbutin 6-phosphate glucohydrolase, EC 3.2.1.86
   arbutin 6-phosphate(2-) + H2O -> D-glucopyranose 6-phosphate(2-) + hydroquinone  (cytosol)
   Genes: PLFGEGPH_02818 or PLFGEGPH_03639 or PLFGEGPH_02631

168. Phytase (periplasm)
   6 H2O + myo-inositol hexakisphosphate(12-) -> myo-inositol + 6 phosphate  (periplasm)
   Genes: PLFGEGPH_00879

169. alpha,alpha-trehalase (periplasm), EC 3.2.1.28
   H2O + alpha,alpha-trehalose -> 2 D-glucopyranose  (periplasm)
   Genes: PLFGEGPH_01094

170. Lyxose isomerase, EC 5.3.1.-
   L-lyxopyranose -> L-xylulose  (cytosol)
   Genes: PLFGEGPH_03821

171. aldose-1-epimerase, EC 5.1.3.3
   beta-D-galactose -> alpha-D-galactose  (periplasm)
   Genes: PLFGEGPH_00654

172. UDPgalactose pyrophosphohydrolase, EC 3.6.1.45
   H2O + UDP-alpha-D-galactose(2-) -> alpha-D-galactose 1-phosphate(2-) + 2 hydron + uridine 5'-monophosphate(2-)  (periplasm)
   Genes: PLFGEGPH_00376

173. D-galactose 1-phosphatase, EC 3.1.3.94
   alpha-D-galactose 1-phosphate(2-) + H2O -> alpha-D-galactose + phosphate  (periplasm)
   Genes: PLFGEGPH_00902

174. UDP-N-acetyl-D-glucosamine pyrophosphohydrolase (periplasm), EC 3.6.1.45
   H2O + UDP-N-acetyl-alpha-D-glucosamine(2-) -> N-acetyl-alpha-D-glucosamine 1-phosphate(2-) + 2 hydron + uridine 5'-monophosphate(2-)  (periplasm)
   Genes: PLFGEGPH_00376

175. N-acetyl-D-glucosamine 1-phosphatase (periplasm), EC 3.1.3.10
   N-acetyl-alpha-D-glucosamine 1-phosphate(2-) + H2O -> N-acetyl-D-glucosamine + phosphate  (periplasm)

176. UDP-N-acetyl-D-galactosamine pyrophosphohydrolase (periplasm), EC 3.6.1.45
   H2O + UDP-N-acetyl-alpha-D-galactosamine(2-) -> N-acetyl-alpha-D-galactosamine 1-phosphate(2-) + 2 hydron + uridine 5'-monophosphate(2-)  (periplasm)
   Genes: PLFGEGPH_00376

177. N-acetyl-D-galactosamine 1-phosphatase (periplasm), EC 3.1.3.10
   N-acetyl-alpha-D-galactosamine 1-phosphate(2-) + H2O -> N-acetyl-alpha-D-galactosamine + phosphate  (periplasm)

178. UDP-D-glucuronate pyrophosphohydrolase (periplasm)
   H2O + UDP-alpha-D-glucuronate(3-) -> 1-phosphonato-alpha-D-glucuronate(3-) + 2 hydron + uridine 5'-monophosphate(2-)  (periplasm)
   Genes: PLFGEGPH_00376

179. Glucuronate 1-phosphate phosphatase (periplasm)
   1-phosphonato-alpha-D-glucuronate(3-) + H2O -> D-glucopyranuronate + phosphate  (periplasm)

180. b-galactosidase, EC 3.2.1.108, 3.2.1.23
   H2O + lactose -> alpha-D-galactose + D-glucopyranose  (periplasm)
   Genes: PLFGEGPH_02045

181. L-fucose isomerase, EC 5.3.1.3
   D-arabinopyranose <-> D-ribulose  (cytosol)
   Genes: PLFGEGPH_02718

182. ribose 5-phosphate phosphatase
   H2O + D-ribofuranose 5-phosphate(2-) -> phosphate + D-ribofuranose  (periplasm)
   Genes: PLFGEGPH_03977 or PLFGEGPH_00281

183. Uridine hydrolase, EC 3.2.2.3
   H2O + uridine -> D-ribofuranose + uracil  (cytosol)
   Genes: PLFGEGPH_02074 or PLFGEGPH_00551 or PLFGEGPH_00027

184. galactarate dehydratase, EC 4.2.1.42
   galactarate(2-) -> 5-dehydro-4-deoxy-D-glucarate(2-) + H2O  (cytosol)
   Genes: PLFGEGPH_03033

185. glycerol 2-phosphate phosphatase (periplasmic), EC 3.1.3.19
   glycerol 2-phosphate(2-) + H2O -> glycerol + phosphate  (periplasm)
   Genes: PLFGEGPH_03977 or PLFGEGPH_00281

186. UDPglucose pyrophosphohydrolase, EC 3.6.1.45, 3.6.1.8, 3.6.1.9
   H2O + UDP-alpha-D-glucose(2-) -> D-glucopyranose 1-phosphate(2-) + 2 hydron + uridine 5'-monophosphate(2-)  (periplasm)
   Genes: PLFGEGPH_00376

187. galactonate dehydratase, EC 4.2.1.140, 4.2.1.6
   D-galactonate -> 2-dehydro-3-deoxy-D-galactonate + H2O  (cytosol)
   Genes: PLFGEGPH_03611

188. 2-deoxyglucose-6-phosphatase, EC 3.1.3.68
   2-deoxy-D-glucopyranose 6-phosphate(2-) + H2O -> 2-deoxy-D-glucopyranose + phosphate  (cytosol)
   Genes: PLFGEGPH_03742 or PLFGEGPH_01638 or PLFGEGPH_02209 or PLFGEGPH_00343

189. 6-phospho-beta-glucosidase
   6-phosphonato-beta-D-glucosyl-(1->4)-D-glucose(2-) + H2O -> D-glucopyranose 6-phosphate(2-) + D-glucopyranose  (cytosol)
   Genes: PLFGEGPH_01645 or PLFGEGPH_02631 or PLFGEGPH_03639

190. D(-)-tartrate dehydratase, EC 4.2.1.81
   D-tartrate(2-) -> H2O + oxaloacetate(2-)  (cytosol)
   Genes: PLFGEGPH_04046

191. fructoselysine 3-epimerase
   psicosyllysine(1+) <-> fructosyllysine(1+)  (cytosol)
   Genes: PLFGEGPH_03281

192. cyclic bis(3->5')diguanylate phosphodiesterase
   c-di-GMP(2-) + H2O -> pGpG(3-) + hydron  (cytosol)
   Genes: PLFGEGPH_02423 or PLFGEGPH_01396 or PLFGEGPH_03436 or PLFGEGPH_01191

193. D-xylonate dehydratase
   D-xylonate <-> 2-dehydro-3-deoxy-D-arabinonate + H2O  (cytosol)
   Genes: PLFGEGPH_04222

194. Phosphogluconate phosphatase
   6-phosphonatooxy-D-gluconate + H2O -> D-gluconate + phosphate  (cytosol)
   Genes: PLFGEGPH_03633 or PLFGEGPH_02604

195. glycerol-2-phosphate phosphatase, EC 3.1.3.19
   glycerol 2-phosphate(2-) + H2O -> glycerol + phosphate  (cytosol)
   Genes: PLFGEGPH_02454

196. 2-hydroxyethyldisulfide reductase
   2,2'-dithiodiethanol + 2 glutathionate(1-) -> glutathione disulfide(2-) + 2 mercaptoethanol  (cytosol)
   Genes: PLFGEGPH_02902 or PLFGEGPH_02218

197. phenylhydantoinase
   D-5-phenylhydantoin + H2O -> N-carbamoyl-D-phenylglycine  (cytosol)
   Genes: PLFGEGPH_02790

198. hydroxyphenylacetyl-CoA thioesterase
   3,4-dihydroxyphenylacetyl-CoA(4-) + H2O -> (3,4-dihydroxyphenyl)acetate + coenzyme A(4-) + hydron  (cytosol)
   Genes: PLFGEGPH_01302

199. chito-oligosaccharide mono-deacetylase
   diacetylchitobiose-6'-phosphate(2-) + H2O -> acetate + N'-monoacetylchitobiose-6'-phosphate(1-)  (cytosol)
   Genes: PLFGEGPH_01644

200. monoacetylchitobiose-6-phosphate hydrolase
   H2O + N'-monoacetylchitobiose-6'-phosphate(1-) -> N-acetyl-D-glucosamine 6-phosphate(2-) + 2-ammonio-2-deoxy-D-glucopyranose  (cytosol)
   Genes: PLFGEGPH_01645

201. erythrose-4-phosphate phosphatase
   D-erythrose 4-phosphate(2-) + H2O -> D-erythrose + phosphate  (cytosol)
   Genes: PLFGEGPH_00720 or PLFGEGPH_02209 or PLFGEGPH_02604 or PLFGEGPH_03742 or PLFGEGPH_01638

202. Ribulose-5-Phosphate Phosphatase
   H2O + D-ribulose 5-phosphate(2-) -> phosphate + D-ribulose  (cytosol)
   Genes: PLFGEGPH_02209

203. 3-phosphohydroxypyruvate phosphatase
   3-phosphonatooxypyruvate(3-) + H2O -> 3-hydroxypyruvate + phosphate  (cytosol)
   Genes: PLFGEGPH_01723

204. L-rhamnonate dehydratase
   L-rhamnonate <-> H2O + 2-dehydro-3-deoxy-L-rhamnonate  (cytosol)
   Genes: PLFGEGPH_02161

205. sulfoquinovosidase
   H2O + 3-(alpha-D-6-sulfoquinovosyl)-sn-glycerol(1-) -> glycerol + 6-sulfo-alpha-D-quinovose(1-)  (cytosol)
   Genes: PLFGEGPH_03793

206. sulfoquinovose isomerase
   6-sulfo-alpha-D-quinovose(1-) -> 6-deoxy-6-sulfo-D-fructofuranose(1-)  (cytosol)
   Genes: PLFGEGPH_03795

207. D-fructose 1-phosphate phosphatase
   beta-D-fructofuranose 1-phosphate(2-) + H2O -> beta-D-fructofuranose + phosphate  (cytosol)
   Genes: PLFGEGPH_02604 or PLFGEGPH_02209 or PLFGEGPH_00720 or PLFGEGPH_03616

208. b-galactosidase, EC 3.2.1.108, 3.2.1.23
   H2O + lactose -> alpha-D-galactose + D-glucopyranose  (cytosol)
   Genes: GAP

Subsystem: Alternate Carbon Metabolism